Cardiolipin Biosynthesis CL(11:0/i-14:0/i-15:0/16:0) (SMP0187772)

Organism: Homo sapiens
Category: Metabolite Pathway / Metabolic

Description:
Cardiolipin (CL) is an important component of the inner mitochondrial membrane where it constitutes about 20% of the total lipid composition. It is essential for the optimal function of numerous enzymes that are involved in mitochondrial energy metabolism (Wikipedia). Cardiolipin biosynthesis occurs mainly in the mitochondria, but there also exists an alternative synthesis route for CDP-diacylglycerol that takes place in the endoplasmic reticulum. This second route may supplement this pathway. All membrane-localized enzymes are coloured dark green in the image. First, dihydroxyacetone phosphate (or glycerone phosphate) from glycolysis is used by the cytosolic enzyme glycerol-3-phosphate dehydrogenase [NAD(+)] to synthesize sn-glycerol 3-phosphate. Second, the mitochondrial outer membrane enzyme glycerol-3-phosphate acyltransferase esterifies an acyl-group to the sn-1 position of sn-glycerol 3-phosphate to form 1-acyl-sn-glycerol 3-phosphate (lysophosphatidic acid or LPA). Third, the enzyme 1-acyl-sn-glycerol-3-phosphate acyltransferase converts LPA into phosphatidic acid (PA or 1,2-diacyl-sn-glycerol 3-phosphate) by esterifying an acyl-group to the sn-2 position of the glycerol backbone. PA is then transferred to the inner mitochondrial membrane to continue cardiolipin synthesis. Fourth, magnesium-dependent phosphatidate cytidylyltransferase catalyzes the conversion of PA into CDP-diacylglycerol. Fifth, CDP-diacylglycerol--glycerol-3-phosphate 3-phosphatidyltransferase synthesizes phosphatidylglycerophosphate (PGP). Sixth, phosphatidylglycerophosphatase and protein-tyrosine phosphatase dephosphorylates PGP to form phosphatidylglycerol (PG). Last, cardiolipin synthase catalyzes the synthesis of cardiolipin by transferring a phosphatidyl group from a second CDP-diacylglycerol to PG. It requires a divalent metal cation cofactor.

References:
PMID 16678169, PMID 21173190, PMID 22409430, PMID 16460752, PMID 24549054, PMID 7772607, PMID 14702039, PMID 17974005